Glycerophospholipid metabolism in Pseudomonas aeruginosa M18
Subsystem of Path2Models BMID000000142441, a genome-scale metabolic model of Pseudomonas aeruginosa M18. It holds 23 reactions and 28 genes.
The model assigns no subsystems; reactions are grouped by the KEGG pathway of their KEGG reaction, so a group may be only a fragment of its pathway. Arrows are two-way because the pipeline did not curate directions.

- H(+) + CMP + 3-sn-phosphatidyl-L-serine <-> a CDP-diacylglycerol + L-serine in the intracellular. CDP-diacylglycerol:L-serine 3-phosphatidyltransferase (EC 2.7.8.8), encoded by PAM18_4800.
- H(+) + a 1,2-diacyl-sn-glycero-3-phosphocholine + CMP <-> a CDP-diacylglycerol + choline in the intracellular. CDP-diacylglycerol:choline O-phosphatidyltransferase (EC 2.7.8.24), encoded by PAM18_1081.
- H(+) + diphosphate(3-) + a CDP-diacylglycerol <-> H(+) + a 1,2-diacylglycerol-3-phosphate + CTP(3-) in the intracellular. CTP:phosphatidate cytidyltransferase (EC 2.7.7.41), encoded by PAM18_1295 or PAM18_2502.
- a 1,2-diacylglycerol-3-phosphate + CoA <-> 1-acyl-sn-glycerol 3-phosphate + acyl-CoA in the intracellular. acyl-CoA:1-acyl-sn-glycerol-3-phosphate 2-O-acyltransferase (EC 2.3.1.51), encoded by PAM18_0005 or PAM18_4441.
- CoA + 1-acyl-sn-glycerol 3-phosphate <-> acyl-CoA + sn-glycerol 3-phosphate(2-) in the intracellular. acyl-CoA:sn-glycerol-3-phosphate 1-O-acyltransferase (EC 2.3.1.15), encoded by PAM18_0582 or PAM18_1273 or PAM18_1992.
- H2O + sn-glycerol 3-phosphate(2-) <-> H(+) + 1,2-diacyl-sn-glycerol + sn-glycerol 3-phosphate(2-) in the intracellular. Phosphatidylglycerol cholinephosphohydrolase (EC 3.1.4.3), encoded by PAM18_1646 or PAM18_4196.
- H(+) + a 1,2-diacylglycerol-3-phosphate + ADP <-> ATP + 1,2-diacyl-sn-glycerol in the intracellular. ATP:1,2-diacylglycerol 3-phosphotransferase (EC 2.7.1.107), encoded by PAM18_1382.
- H(+) + choline phosphate + 1,2-diacyl-sn-glycerol <-> a 1,2-diacyl-sn-glycero-3-phosphocholine + H2O in the intracellular. Phosphatidylcholine cholinephosphohydrolase (EC 3.1.4.3), encoded by PAM18_1646 or PAM18_4196.
- H2O + sn-glycero-3-phosphoethanolamine zwitterion <-> phosphoethanolamine + 1,2-diacyl-sn-glycerol in the intracellular. Phosphatidylethanolamine ethanolaminephosphohydrolase (EC 3.1.4.3), encoded by PAM18_1646 or PAM18_4196.
- 1,2-diacyl-sn-glycerol + phosphate <-> a 1,2-diacylglycerol-3-phosphate + H2O in the intracellular. 1,2-diacyl-sn-glycerol 3-phosphate phosphohydrolase (EC 3.1.3.4, 3.1.3.81), encoded by PAM18_1382.
- H(+) + a 1,2-diacylglycerol-3-phosphate + CDP <-> 1,2-diacyl-sn-glycerol + CTP(3-) in the intracellular. CTP:1,2-diacyl-sn-glycerol 3-phosphotransferase (EC 2.7.1.174), encoded by PAM18_1382.
- H2O + sn-glycero-3-phosphoethanolamine zwitterion <-> H(+) + ethanolamine + sn-glycerol 3-phosphate(2-) in the intracellular. sn-Glycero-3-phosphoethanolamine glycerophosphohydrolase (EC 3.1.4.2, 3.1.4.46), encoded by PAM18_0345 or PAM18_1970 or PAM18_2689 or PAM18_4901.
- NH4(+) + acetaldehyde <-> ethanolamine in the intracellular. ethanolamine ammonia-lyase (acetaldehyde-forming) (EC 4.3.1.7), encoded by PAM18_0915 or PAM18_0916.
- ethanolamine + 3-sn-phosphatidyl-L-serine <-> sn-glycero-3-phosphoethanolamine zwitterion + L-serine in the intracellular. L-1-phosphatidylethanolamine:L-serine phosphatidyltransferase (EC 2.7.8.29), encoded by PAM18_5068.
- H(+) + 3-sn-phosphatidyl-L-serine <-> CO(2) + sn-glycero-3-phosphoethanolamine zwitterion in the intracellular. Phsophatidyl-L-serine carboxy-lyase (EC 4.1.1.65), encoded by PAM18_5068.
- H(+) + NADH(2-) + glycerone phosphate <-> sn-glycerol 3-phosphate(2-) + NAD(+) in the intracellular. sn-Glycerol-3-phosphate:NAD+ 2-oxidoreductase (EC 1.1.1.261, 1.1.1.8, 1.1.1.94), encoded by PAM18_3433.
- H(+) + NADPH + glycerone phosphate <-> NADP(+) + sn-glycerol 3-phosphate(2-) in the intracellular. sn-Glycerol-3-phosphate:NADP+ 2-oxidoreductase (EC 1.1.1.261, 1.1.1.94), encoded by PAM18_3433.
- H(+) + sn-glycerol 3-phosphate(2-) + FAD <-> H(+) + FADH2 + glycerone phosphate in the intracellular. sn-Glycerol-3-phosphate:(acceptor) 2-oxidoreductase (EC 1.1.5.3, 1.1.99.5), encoded by PAM18_1401 or PAM18_1935 or PAM18_3642.
- H2O + 3-(3-sn-phosphatidyl)-sn-glycerol 1-phosphate <-> sn-glycerol 3-phosphate(2-) + phosphate in the intracellular. Phosphatidylglycerophosphate phosphohydrolase (EC 3.1.3.27), encoded by PAM18_0890.
- H2O + L-alpha-glycerophosphocholine <-> H(+) + sn-glycerol 3-phosphate(2-) + choline in the intracellular. sn-Glycero-3-phosphocholine glycerophosphohydrolase (EC 3.1.4.2, 3.1.4.46), encoded by PAM18_0345 or PAM18_1970 or PAM18_2689 or PAM18_4901.
- H(+) + CMP + 3-(3-sn-phosphatidyl)-sn-glycerol 1-phosphate <-> a CDP-diacylglycerol + sn-glycerol 3-phosphate(2-) in the intracellular. CDP-diacylglycerol:sn-glycerol-3-phosphate 3-phosphatidyltransferase (EC 2.7.8.5), encoded by PAM18_2409 or PAM18_2497.
- H(+) + CMP + a cardiolipin <-> a CDP-diacylglycerol + sn-glycerol 3-phosphate(2-) in the intracellular. CDP-diacylglycerol:phosphatidylglycerol 3-phosphatidyltransferase (EC 2.7.8.-, 2.7.8.5), encoded by PAM18_2883 or PAM18_5513.
- alditol + a cardiolipin <-> 2 sn-glycerol 3-phosphate(2-) in the intracellular. R07390 (EC 2.7.8.-), encoded by PAM18_2883 or PAM18_5513.

Genes: PAM18_4800, PAM18_0005, PAM18_4441, PAM18_0582, PAM18_1273, PAM18_1992, PAM18_1382, PAM18_1081, PAM18_1646, PAM18_4196, PAM18_0345, PAM18_1970, PAM18_2689, PAM18_4901, PAM18_3433, PAM18_1401, PAM18_1935, PAM18_3642, PAM18_0915, PAM18_0916, PAM18_0890, PAM18_1295, PAM18_2502, PAM18_5068, PAM18_2409, PAM18_2497, PAM18_2883, PAM18_5513